SRR9274656.asm1 (Gibbons-Lab/2021_microbiome_course_data): Butanoate metabolism
Organism: an organism or community that the file does not name
16 reactions and 16 genes.
The model file names no subsystems; reactions are grouped by the subsystem or pathway that their identifiers have in BiGG, VMH, KEGG or MetaCyc, so a group may be only a fragment of its pathway.

1. AAAN
   Acetaldehyde + Acetyl-CoA + H+ + NADH ⇌ S-acetoin + CoA + NAD+  (cytosol)
   Genes: k141_45_31

2. Alcohol dehydrogenase (butanol) NADP depnedent, EC 1.1.1.-, 1.1.1.1, 1.1.1.188, 1.1.1.2, 1.1.1.21
   Butanol + NADP+ → Butanal + H+ + NADPH  (cytosol)
   Genes: k141_30_517

3. Butanol synthase, EC 1.1.1.-
   Butanal + H+ + NADH ⇌ 1-Butanol + NAD+  (cytosol)
   Genes: k141_10_84 or k141_13_192 or k141_28_272 or k141_28_487 or k141_30_517

4. Butanol synthase (NADPH), EC 1.1.1.-, 1.1.1.1, 1.1.1.188, 1.1.1.2, 1.1.1.21
   Butanal + H+ + NADPH → 1-Butanol + NADP+  (cytosol)
   Genes: k141_28_487 or k141_30_517

5. 3-HYDROXYBUTYRATE-DEHYDROGENASE-RXN, EC 1.1.1.30
   (R)-3-Hydroxybutanoate + NAD+ ⇌ Acetoacetate + H+ + NADH  (cytosol)
   Genes: k141_10_84 or k141_30_24

6. R R  butanediol dehydrogenase, EC 1.1.1.4
   R R 2 3 Butanediol + NAD+ ⇌ R Acetoin + H+ + NADH  (cytosol)
   Genes: k141_10_84 or k141_20_122 or k141_33_32

7. Acetoin dehydrogenase, EC 1.1.1.303
   R Acetoin + NAD+ → Diacetyl + H+ + NADH  (cytosol)
   Genes: k141_10_84

8. ACTD_1
   Diacetyl + NADH + H+ → R Acetoin + NAD+  (cytosol)
   Genes: k141_35_105

9. Acetoin dehydrogenase
   R Acetoin + NADP+ → Diacetyl + H+ + NADPH  (cytosol)
   Genes: k141_10_84

10. SAOR
   Diacetyl + NADH + H+ → S-acetoin + NAD+  (cytosol)
   Genes: k141_35_105

11. Butyrate kinase, EC 2.7.2.7
   ATP + Butyrate (n-C4:0) ⇌ ADP + Butanoyl phosphate  (cytosol)
   Genes: k141_30_259

12. Phosphate butyryltransferase, EC 2.3.1.19
   Butanoyl-CoA + Phosphate ⇌ Butanoyl phosphate + CoA  (cytosol)
   Genes: k141_30_258 or k141_30_470

13. HCO3 equilibration reaction, EC 4.2.1.1
   CO2 + H2O ⇌ H+ + Bicarbonate  (cytosol)
   Genes: k141_35_58 or k141_45_46 (can also be spontaneous)

14. T2ECR
   Crotonoyl-CoA + H+ + NADPH → Butanoyl-CoA + NADP+  (cytosol)
   Genes: k141_19_170

15. BNOCA
   Butanoyl-CoA + H+ + NADPH → Butanal + CoA + NADP+  (cytosol)
   Genes: k141_28_487 or k141_30_517

16. Butyryl-coA reductase (NADH), EC 1.2.1.10, 1.2.1.57, 1.2.1.87
   Butanoyl-CoA + H+ + NADH → Butanal + CoA + NAD+  (cytosol)
   Genes: k141_28_487 or k141_30_517

Genes: k141_45_31, k141_10_84, k141_35_105, k141_30_517, k141_30_24, k141_28_487, k141_20_122, k141_33_32, k141_13_192, k141_28_272, k141_30_259, k141_35_58, k141_45_46, k141_30_258, k141_30_470, k141_19_170